# Degradation of aromatic compounds - Roseivivax marinus
KEGG pathway rmh01220
Organism: Roseivivax marinus (Prokaryotes > Bacteria > Alphaproteobacteria > Roseivivax)
Projected from a reference pathway through KEGG orthologs, so not all of it need apply to this organism.
Class: Pathway map

Microorganisms are known to be capable of degrading diverse chemical substances including man-made chemicals in the environment that are mostly aromatic compounds. This diagram illustrates combination patterns of reaction modules for biodegradation of aromatic compounds, consisting of three main types of ring dihydroxylation modules, followed by meta- or ortho-cleavage modules, together with an optional preprocessing module for converting methyl group to carboxyl group on the aromatic ring.

[Phthalate degradation, phthalate => protocatechuate (module M00623, complete in this genome)]
(1) Phthalate => cis-4,5-Dihydroxycyclohexa-1(6),2-diene-1,2-dicarboxylate. Phthalate + Oxygen + NADH + H+ <=> cis-4,5-Dihydroxycyclohexa-1(6),2-diene-1,2-dicarboxylate + NAD+ (R03630, EC 1.14.12.7). Catalysed by phthalate 4,5-dioxygenase: LVO79_19250; phthalate 4,5-dioxygenase reductase component: LVO79_19200.
(2) cis-4,5-Dihydroxycyclohexa-1(6),2-diene-1,2-dicarboxylate => 4,5-Dihydroxyphthalate. cis-4,5-Dihydroxycyclohexa-1(6),2-diene-1,2-dicarboxylate + NAD+ <=> 4,5-Dihydroxyphthalate + NADH + H+ (R05275, EC 1.3.1.64). Catalysed by phthalate 4,5-cis-dihydrodiol dehydrogenase: LVO79_19205.
(3) 4,5-Dihydroxyphthalate => 3,4-Dihydroxybenzoate. 4,5-Dihydroxyphthalate <=> 3,4-Dihydroxybenzoate + CO2 (R01635, EC 4.1.1.55). Catalysed by 4,5-dihydroxyphthalate decarboxylase: LVO79_19210.

[Further reactions]
  Catechol => 2-Hydroxymuconate semialdehyde. Catechol + Oxygen <=> 2-Hydroxymuconate semialdehyde (R00816, EC 1.13.11.2). Catalysed by catechol 2,3-dioxygenase: LVO79_12860.
  4-Methylcatechol => 2-Hydroxy-5-methyl-cis,cis-muconic semialdehyde. 4-Methylcatechol + Oxygen <=> 2-Hydroxy-5-methyl-cis,cis-muconic semialdehyde (R05295, EC 1.13.11.2). Catalysed by catechol 2,3-dioxygenase: LVO79_12860.
  trans-Cinnamate => cis-3-(3-Carboxyethenyl)-3,5-cyclohexadiene-1,2-diol. trans-Cinnamate + Oxygen + NADH + H+ <=> cis-3-(3-Carboxyethenyl)-3,5-cyclohexadiene-1,2-diol + NAD+ (R06783, EC 1.14.12.19). Catalysed by 3-phenylpropionate/trans-cinnamate dioxygenase ferredoxin reductase component: LVO79_02540, LVO79_17945.
  trans-3-Hydroxycinnamate => trans-2,3-Dihydroxycinnamate. trans-3-Hydroxycinnamate + Oxygen + NADH + H+ <=> trans-2,3-Dihydroxycinnamate + H2O + NAD+ (R06787, EC 1.14.13.127). Catalysed by 3-(3-hydroxy-phenyl)propionate hydroxylase: LVO79_11410.
  2-Oxo-2,3-dihydrofuran-5-acetate => 3-Oxoadipate. 2-Oxo-2,3-dihydrofuran-5-acetate + H2O <=> 3-Oxoadipate (R02991, EC 3.1.1.24). Catalysed by 3-oxoadipate enol-lactonase: pcaD (LVO79_11760).
  3,4-Dihydroxybenzoate => 3-Carboxy-cis,cis-muconate. 3,4-Dihydroxybenzoate + Oxygen <=> 3-Carboxy-cis,cis-muconate (R01631, EC 1.13.11.3). Catalysed by protocatechuate 3,4-dioxygenase, alpha subunit: pcaG (LVO79_19940); protocatechuate 3,4-dioxygenase, beta subunit: pcaH (LVO79_19945).
  3-Carboxy-cis,cis-muconate => 2-Carboxy-2,5-dihydro-5-oxofuran-2-acetate. 2-Carboxy-2,5-dihydro-5-oxofuran-2-acetate <=> 3-Carboxy-cis,cis-muconate (R03307, EC 5.5.1.2). Catalysed by 3-carboxy-cis,cis-muconate cycloisomerase: LVO79_11765, pcaB (LVO79_19970).
  2-Carboxy-2,5-dihydro-5-oxofuran-2-acetate => 2-Oxo-2,3-dihydrofuran-5-acetate. 2-Carboxy-2,5-dihydro-5-oxofuran-2-acetate <=> 2-Oxo-2,3-dihydrofuran-5-acetate + CO2 (R03470, EC 4.1.1.44). Catalysed by 4-carboxymuconolactone decarboxylase: LVO79_00055, LVO79_04225, LVO79_05810, pcaC (LVO79_19950).
  4-Hydroxybenzoate => 3,4-Dihydroxybenzoate. 4-Hydroxybenzoate + Oxygen + NADPH + H+ <=> 3,4-Dihydroxybenzoate + NADP+ + H2O (R01298, EC 1.14.13.2). Catalysed by p-hydroxybenzoate 3-monooxygenase: pobA (LVO79_08050).
  2,3-Dihydroxytoluene => 2-Hydroxy-6-keto-2,4-heptadienoate. 2,3-Dihydroxytoluene + Oxygen <=> 2-Hydroxy-6-keto-2,4-heptadienoate (R04089, EC 1.13.11.2). Catalysed by catechol 2,3-dioxygenase: LVO79_12860.
  epsilon-Caprolactone => 6-Hydroxyhexanoic acid. epsilon-Caprolactone + H2O <=> 6-Hydroxyhexanoic acid (R03751, EC 3.1.1.17). Catalysed by gluconolactonase: LVO79_02455.
  3-Vinylcatechol => 2-Hydroxy-6-oxoocta-2,4,7-trienoate. 3-Vinylcatechol + Oxygen <=> 2-Hydroxy-6-oxoocta-2,4,7-trienoate (R05404, EC 1.13.11.2). Catalysed by catechol 2,3-dioxygenase: LVO79_12860.
  3-(3-Hydroxyphenyl)propanoic acid => 3-(2,3-Dihydroxyphenyl)propanoate. 3-(3-Hydroxyphenyl)propanoic acid + Oxygen + NADH + H+ <=> 3-(2,3-Dihydroxyphenyl)propanoate + H2O + NAD+ (R06786, EC 1.14.13.127). Catalysed by 3-(3-hydroxy-phenyl)propionate hydroxylase: LVO79_11410.
  Phenylpropanoate => cis-3-(Carboxy-ethyl)-3,5-cyclo-hexadiene-1,2-diol. Phenylpropanoate + Oxygen + NADH + H+ <=> cis-3-(Carboxy-ethyl)-3,5-cyclo-hexadiene-1,2-diol + NAD+ (R06782, EC 1.14.12.19). Catalysed by 3-phenylpropionate/trans-cinnamate dioxygenase ferredoxin reductase component: LVO79_02540, LVO79_17945.
  1-Hydroxymethylnaphthalene => 1-Naphthaldehyde. 1-Hydroxymethylnaphthalene + NAD+ <=> 1-Naphthaldehyde + NADH + H+ (R06917, EC 1.1.1.1). Catalysed by S-(hydroxymethyl)glutathione dehydrogenase / alcohol dehydrogenase: LVO79_15725, LVO79_17290.
  (2-Naphthyl)methanol => 2-Naphthaldehyde. (2-Naphthyl)methanol + NAD+ <=> 2-Naphthaldehyde + NADH + H+ (R06927, EC 1.1.1.1). Catalysed by S-(hydroxymethyl)glutathione dehydrogenase / alcohol dehydrogenase: LVO79_15725, LVO79_17290.

[Modules complete in this genome]
  Phthalate degradation, phthalate => protocatechuate (M00623)
